A KEGG organism pathway
Organism: Phascolarctobacterium succinatutens (Prokaryotes > Bacteria > other Bacillota > Phascolarctobacterium)
The steps and any description are KEGG's general ones. This genome's genes are matched to them by orthology.
Only part of this genome's gene assignments is listed here.

Reactions
  Cobalt-sirohydrochlorin => Cobalt-factor III. Cobalt-sirohydrochlorin + S-Adenosyl-L-methionine <=> Cobalt-factor III + S-Adenosyl-L-homocysteine (R05808, EC 2.1.1.151). Catalysed by precorrin-2/cobalt-factor-2 C20-methyltransferase: cobI (M5E81_05930).
  Cobalt-precorrin 5B => Cobalt-precorrin 6. Cobalt-precorrin 5B + S-Adenosyl-L-methionine <=> Cobalt-precorrin 6 + S-Adenosyl-L-homocysteine (R07773, EC 2.1.1.195). Catalysed by cobalt-precorrin-5B (C1)-methyltransferase: cbiD (M5E81_05935).
  Precorrin 2 => Precorrin 3A. S-Adenosyl-L-methionine + Precorrin 2 <=> S-Adenosyl-L-homocysteine + Precorrin 3A + H+ (R03948, EC 2.1.1.130). Catalysed by precorrin-2/cobalt-factor-2 C20-methyltransferase: cobI.
  L-Glutamate => L-Glutamyl-tRNA(Glu). tRNA(Glu) + L-Glutamate + ATP <=> L-Glutamyl-tRNA(Glu) + Diphosphate + AMP (R05578, EC 6.1.1.24). Catalysed by nondiscriminating glutamyl-tRNA synthetase: gltX (M5E81_08620).
  L-Methionine => S-Adenosyl-L-methionine. Orthophosphate + Diphosphate + S-Adenosyl-L-methionine <=> ATP + L-Methionine + H2O (R00177, EC 2.5.1.6). Catalysed by S-adenosylmethionine synthetase: metK (M5E81_03780).

Name of this pathway: Biosynthesis of cofactors - Phascolarctobacterium succinatutens
KEGG pathway psuc01240
Class: Pathway map
